# RNA degradation - Mycoplasmoides pneumoniae 309
KEGG pathway mpm03018
Organism: Mycoplasmoides pneumoniae 309 (Prokaryotes > Bacteria > Mycoplasmatota > Mycoplasmoides)
Derived from the reference map by orthology, which does not show that the pathway is active here.
Class: Genetic Information Processing > Folding, sorting and degradation

[Genes]
  eno (MPNA6060): phosphopyruvate hydratase [K01689; EC 4.2.1.11]
  rnr (MPNA2430): ribonuclease R [K12573; EC 3.1.13.1]
  MPNA2690: hypothetical protein [K18682; EC 3.1.-.-]
  MPNA2800: putative ribonuclease J [K12574; EC 3.1.-.-]
  MPNA6210: putative hydrolase [K12574; EC 3.1.-.-]
  pfkA (MPNA3020): 6-phosphofructokinase [K00850; EC 2.7.1.11]
  dnaK (MPNA4340): molecular chaperone DnaK [K04043]
  groEL (MPNA5730): chaperonin GroEL [K04077; EC 5.6.1.7]
